Cardiolipin Biosynthesis CL(14:0/22:0/24:0/a-25:0) (SMP0202500)

Organism: Homo sapiens
Category: Metabolic

Summary
Cardiolipin (CL) is an important component of the inner mitochondrial membrane where it constitutes about 20% of the total lipid composition. It is essential for the optimal function of numerous enzymes that are involved in mitochondrial energy metabolism (Wikipedia). Cardiolipin biosynthesis occurs mainly in the mitochondria, but there also exists an alternative synthesis route for CDP-diacylglycerol that takes place in the endoplasmic reticulum. This second route may supplement this pathway. All membrane-localized enzymes are coloured dark green in the image. First, dihydroxyacetone phosphate (or glycerone phosphate) from glycolysis is used by the cytosolic enzyme glycerol-3-phosphate dehydrogenase [NAD(+)] to synthesize sn-glycerol 3-phosphate. Second, the mitochondrial outer membrane enzyme glycerol-3-phosphate acyltransferase esterifies an acyl-group to the sn-1 position of sn-glycerol 3-phosphate to form 1-acyl-sn-glycerol 3-phosphate (lysophosphatidic acid or LPA). Third, the enzyme 1-acyl-sn-glycerol-3-phosphate acyltransferase converts LPA into phosphatidic acid (PA or 1,2-diacyl-sn-glycerol 3-phosphate) by esterifying an acyl-group to the sn-2 position of the glycerol backbone. PA is then transferred to the inner mitochondrial membrane to continue cardiolipin synthesis. Fourth, magnesium-dependent phosphatidate cytidylyltransferase catalyzes the conversion of PA into CDP-diacylglycerol. Fifth, CDP-diacylglycerol--glycerol-3-phosphate 3-phosphatidyltransferase synthesizes phosphatidylglycerophosphate (PGP). Sixth, phosphatidylglycerophosphatase and protein-tyrosine phosphatase dephosphorylates PGP to form phosphatidylglycerol (PG). Last, cardiolipin synthase catalyzes the synthesis of cardiolipin by transferring a phosphatidyl group from a second CDP-diacylglycerol to PG. It requires a divalent metal cation cofactor.

Reactions among these elements
1. Dihydroxyacetone phosphate + NADH => Glycerol 3-phosphate + NAD; enzyme: Glycerol-3-phosphate dehydrogenase [NAD(+)], cytoplasmic (GPD1)
2. CDP-DG(14:0/22:0) + Glycerol 3-phosphate => PGP(14:0/22:0) + Cytidine monophosphate; enzyme: CDP-diacylglycerol--glycerol-3-phosphate 3-phosphatidyltransferase, mitochondrial
3. Tetradecanoyl-CoA  + Glycerol 3-phosphate => Coenzyme A + LysoPA(14:0/0:0); enzyme: Glycerol-3-phosphate acyltransferase (GPAM), glycerol-3-phosphate acyltransferase
4. LysoPA(14:0/0:0) + Docosanoyl-CoA => Coenzyme A + PA(14:0/22:0); enzyme: 1-Acyl-sn-glycerol-3-phosphate acyltransferase epsilon

Proteins
Glycerol-3-phosphate dehydrogenase [NAD(+)], cytoplasmic (GPD1, P21695); 1-Acyl-sn-glycerol-3-phosphate acyltransferase epsilon (AGPAT5, Q9NUQ2); Phosphatidate cytidylyltransferase 2 (CDS2, O95674); CDP-diacylglycerol--glycerol-3-phosphate 3-phosphatidyltransferase, mitochondrial (PGS1, Q32NB8); Phosphatidylglycerophosphatase and protein-tyrosine phosphatase 1 (PTPMT1, Q8WUK0); Glycerol-3-phosphate acyltransferase

Genes in the diagram
GPAM

Metabolites
CDP-DG(14:0/22:0); Coenzyme A; Cytidine monophosphate; Cytidine triphosphate; Dihydroxyacetone phosphate; Docosanoyl-CoA; Glycerol 3-phosphate; Hydrogen Ion; LysoPA(14:0/0:0); NAD; NADH; PA(14:0/22:0); PG(16:0/16:0); PGP(14:0/22:0); Phosphate; Pyrophosphate; Tetradecanoyl-CoA ; Water

References
PMID 16678169, PMID 21173190, PMID 22409430, PMID 16460752, PMID 24549054, PMID 7772607, PMID 14702039, PMID 17974005